AGORA2 Bacillus cereus VD214: Ascorbate and aldarate metabolism
Organism: Bacillus cereus VD214
5 reactions and 8 genes.

1. galactarate dehydratase, EC 4.2.1.42
   D-Galactarate -> 5-Dehydro-4-deoxy-D-glucarate + H2O  (cytosol)
   Genes: IKI_RS03500 or WP_000689422.1 or WP_001024155.1 or IKI_RS27040 or IKI_RS10015

2. 5-Dehydro-4-deoxy-D-glucarate hydro-lyase (decarboxylating), irreversible
   5-Dehydro-4-deoxy-D-glucarate + H+ -> 2,5-Dioxopentanoate + CO2 + H2O  (cytosol)
   Genes: WP_000204569.1

3. L-gulono-1,4-lactone oxidase (EC 1.1.3.8)
   L-ascorbate + H+ <-> L-xylo-Hexulonolactone  (cytosol)
   Genes: IKI_RS27950

4. L-gulono-1,4-lactone oxidase (EC 1.1.3.8)
   L-gulono-1,4-lactone + O2 -> Hydrogen peroxide + L-xylo-Hexulonolactone  (cytosol)
   Genes: IKI_RS27950

5. L-Gulono-1,4-lactone lactonohydrolase
   L-gulono-1,4-lactone + H2O <-> L-gulonate + H+  (cytosol)
   Genes: WP_001254060.1